A KEGG organism pathway
Organism: Achromobacter sp. ES-001 (Prokaryotes > Bacteria > Betaproteobacteria > Achromobacter)
The steps and any description are KEGG's general ones. This genome's genes are matched to them by orthology.

Reaction sequence 1 (genes listed for only part of it)
1) Phenylacetic acid => Phenylacetyl-CoA. ATP + Phenylacetic acid + CoA <=> AMP + Diphosphate + Phenylacetyl-CoA (R02539, EC 6.2.1.30). Catalysed by phenylacetate-CoA ligase: paaF (KYT87_07545).
2) Phenylacetyl-CoA => 2-(1,2-Epoxy-1,2-dihydrophenyl)acetyl-CoA. Phenylacetyl-CoA + Oxygen + NADPH + H+ <=> 2-(1,2-Epoxy-1,2-dihydrophenyl)acetyl-CoA + H2O + NADP+ (R09838, EC 1.14.13.149). Catalysed by ring-1,2-phenylacetyl-CoA epoxidase subunit PaaA: paaA (KYT87_07505); ring-1,2-phenylacetyl-CoA epoxidase subunit PaaB: paaB (KYT87_07510); ring-1,2-phenylacetyl-CoA epoxidase subunit PaaC: paaC (KYT87_07515); ring-1,2-phenylacetyl-CoA epoxidase subunit PaaD: paaJ (KYT87_07520); ring-1,2-phenylacetyl-CoA epoxidase subunit PaaE: paaK (KYT87_07525).
3) 2-(1,2-Epoxy-1,2-dihydrophenyl)acetyl-CoA <=> 2-Oxepin-2(3H)-ylideneacetyl-CoA (R09837, EC 5.3.3.18). Catalysed by 2-(1,2-epoxy-1,2-dihydrophenyl)acetyl-CoA isomerase: paaG (KYT87_04010), paaG (KYT87_07535).
4) 2-Oxepin-2(3H)-ylideneacetyl-CoA => 3-Oxo-5,6-dehydrosuberyl-CoA semialdehyde. Reaction R09836. No gene is listed for this step.
5) 3-Oxo-5,6-dehydrosuberyl-CoA semialdehyde => 3-Oxo-5,6-dehydrosuberyl-CoA. Reaction R09820. No gene is listed for this step.
6) 3-Oxo-5,6-dehydrosuberyl-CoA => 5-Carboxy-2-pentenoyl-CoA. 3-Oxo-5,6-dehydrosuberyl-CoA + CoA <=> 5-Carboxy-2-pentenoyl-CoA + Acetyl-CoA (R09839, EC 2.3.1.223). Catalysed by 2-(1,2-epoxy-1,2-dihydrophenyl)acetyl-CoA isomerase: paaG.
7) 5-Carboxy-2-pentenoyl-CoA => (3S)-3-Hydroxyadipyl-CoA. 5-Carboxy-2-pentenoyl-CoA + H2O <=> (3S)-3-Hydroxyadipyl-CoA (R06942, EC 4.2.1.17). Catalysed by enoyl-CoA hydratase: KYT87_01755.
8) (3S)-3-Hydroxyadipyl-CoA => 3-Oxoadipyl-CoA. (3S)-3-Hydroxyadipyl-CoA + NAD+ <=> 3-Oxoadipyl-CoA + NADH + H+ (R06941, EC 1.1.1.157). Catalysed by 3-hydroxybutyryl-CoA dehydrogenase: KYT87_01940, KYT87_10585, KYT87_18130, KYT87_26850.
9) 3-Oxoadipyl-CoA => Succinyl-CoA. Reaction R00829. No gene is listed for this step.

Further reactions
trans-Cinnamate => cis-3-(3-Carboxyethenyl)-3,5-cyclohexadiene-1,2-diol. trans-Cinnamate + Oxygen + NADH + H+ <=> cis-3-(3-Carboxyethenyl)-3,5-cyclohexadiene-1,2-diol + NAD+ (R06783, EC 1.14.12.19). Catalysed by 3-phenylpropionate/trans-cinnamate dioxygenase ferredoxin reductase component: KYT87_14415.
trans-3-Hydroxycinnamate => trans-2,3-Dihydroxycinnamate. trans-3-Hydroxycinnamate + Oxygen + NADH + H+ <=> trans-2,3-Dihydroxycinnamate + H2O + NAD+ (R06787, EC 1.14.13.127). Catalysed by 3-(3-hydroxy-phenyl)propionate hydroxylase: KYT87_03830, KYT87_25160.
3-(3-Hydroxyphenyl)propanoic acid => 3-(2,3-Dihydroxyphenyl)propanoate. 3-(3-Hydroxyphenyl)propanoic acid + Oxygen + NADH + H+ <=> 3-(2,3-Dihydroxyphenyl)propanoate + H2O + NAD+ (R06786, EC 1.14.13.127). Catalysed by 3-(3-hydroxy-phenyl)propionate hydroxylase: KYT87_03830, KYT87_25160.
Phenylpropanoate => cis-3-(Carboxy-ethyl)-3,5-cyclo-hexadiene-1,2-diol. Phenylpropanoate + Oxygen + NADH + H+ <=> cis-3-(Carboxy-ethyl)-3,5-cyclo-hexadiene-1,2-diol + NAD+ (R06782, EC 1.14.12.19). Catalysed by 3-phenylpropionate/trans-cinnamate dioxygenase ferredoxin reductase component: KYT87_14415.
Phenylacetyl-CoA => Phenylacetic acid. Phenylacetyl-CoA + H2O <=> Phenylacetic acid + CoA (R09840, EC 3.1.2.-). Catalysed by acyl-CoA thioesterase: paaI (KYT87_07540).
Phenylpyruvate <=> L-Phenylalanine. L-Phenylalanine + 2-Oxoglutarate <=> Phenylpyruvate + L-Glutamate (R00694, EC 2.6.1.1, 2.6.1.57, 2.6.1.9). Catalysed by aspartate aminotransferase: KYT87_02545, KYT87_12785, KYT87_14905, KYT87_15160; histidinol-phosphate aminotransferase: hisC (KYT87_00895), hisC (KYT87_07320), hisC (KYT87_09145); aromatic-amino-acid transaminase: KYT87_16800.
D-Phenylalanine => Phenylpyruvate. D-Phenylalanine + H2O + Quinone <=> Phenylpyruvate + Ammonia + Hydroquinone (R01374, EC 1.4.5.1). Catalysed by D-amino-acid dehydrogenase: KYT87_08995, KYT87_10235, KYT87_13080, KYT87_18140, KYT87_24480.
Phenylpyruvate => 2-Hydroxyphenylacetate. Phenylpyruvate + Oxygen <=> 2-Hydroxyphenylacetate + CO2 (R01372, EC 1.13.11.27). Catalysed by 4-hydroxyphenylpyruvate dioxygenase: hppD (KYT87_03300).
Phenylacetaldehyde <=> Phenylacetic acid. Phenylacetaldehyde + NAD+ + H2O <=> Phenylacetic acid + NADH + H+ (R02536, EC 1.2.1.39). Catalysed by phenylacetaldehyde dehydrogenase: KYT87_08855.
D-Phenylalanine <=> Phenylpyruvate. D-Phenylalanine + 2-Oxoglutarate <=> Phenylpyruvate + D-Glutamate (R01582, EC 2.6.1.21). Catalysed by D-alanine transaminase: KYT87_28780.
L-Phenylalanine => 2-Phenylacetamide. L-Phenylalanine + Oxygen <=> 2-Phenylacetamide + CO2 + H2O (R00690, EC 1.13.12.9). Catalysed by phenylalanine 2-monooxygenase: KYT87_02210.
2-Phenylacetamide => Phenylacetic acid. 2-Phenylacetamide + H2O <=> Phenylacetic acid + Ammonia (R02540, EC 3.5.1.4). Catalysed by amidase: KYT87_00780, KYT87_08605, KYT87_12350, KYT87_20760, KYT87_24445, KYT87_24530.

Name of this pathway: Phenylalanine metabolism - Achromobacter sp. ES-001
KEGG pathway acha00360
Class: Metabolism > Amino acid metabolism
